Pathway: Fatty acid biosynthesis - Mycolicibacterium smegmatis INHR1
KEGG pathway msn00061
Organism: Mycolicibacterium smegmatis INHR1 (Prokaryotes > Bacteria > Actinomycetota > Mycolicibacterium)
Projected from a reference pathway through KEGG orthologs, so not all of it need apply to this organism.
Class: Metabolism > Lipid metabolism

[Fatty acid biosynthesis, elongation (module M00083, complete in this genome)]
1) Acetyl-[acyl-carrier protein] + Malonyl-[acyl-carrier protein] => Acetoacetyl-[acp]. Acetyl-[acyl-carrier protein] + Malonyl-[acyl-carrier protein] <=> Acetoacetyl-[acp] + CO2 + Acyl-carrier protein (R04355, EC 2.3.1.-). Catalysed by fatty acid synthase, bacteria type: LI99_23540.
2) Acetoacetyl-[acp] <=> (3R)-3-Hydroxybutanoyl-[acyl-carrier protein]. (3R)-3-Hydroxybutanoyl-[acyl-carrier protein] + NADP+ <=> Acetoacetyl-[acp] + NADPH + H+ (R04533, EC 1.1.1.100, 2.3.1.-). Catalysed by 3-oxoacyl-[acyl-carrier protein] reductase: LI99_01350, fabG (LI99_01860), LI99_03550, LI99_03870, LI99_05760, LI99_10120, LI99_10985, LI99_12625, LI99_18995, LI99_20120, LI99_20645, LI99_20675, LI99_21565, LI99_23920, LI99_23990, LI99_26205, LI99_29725; fatty acid synthase, bacteria type: LI99_23540.
3) (3R)-3-Hydroxybutanoyl-[acyl-carrier protein] <=> But-2-enoyl-[acyl-carrier protein]. (3R)-3-Hydroxybutanoyl-[acyl-carrier protein] <=> But-2-enoyl-[acyl-carrier protein] + H2O (R04428, EC 2.3.1.-). Catalysed by fatty acid synthase, bacteria type: LI99_23540.
4) But-2-enoyl-[acyl-carrier protein] <=> Butyryl-[acp]. Butyryl-[acp] + NAD+ <=> But-2-enoyl-[acyl-carrier protein] + NADH + H+ (R04429, EC 2.3.1.-). Catalysed by fatty acid synthase, bacteria type: LI99_23540.
5) Butyryl-[acp] + Malonyl-[acyl-carrier protein] => 3-Oxohexanoyl-[acp]. Butyryl-[acp] + Malonyl-[acyl-carrier protein] <=> 3-Oxohexanoyl-[acp] + CO2 + Acyl-carrier protein (R04952, EC 2.3.1.-). Catalysed by fatty acid synthase, bacteria type: LI99_23540.
6) 3-Oxohexanoyl-[acp] <=> (3R)-3-Hydroxyhexanoyl-[acyl-carrier protein]. (3R)-3-Hydroxyhexanoyl-[acyl-carrier protein] + NADP+ <=> 3-Oxohexanoyl-[acp] + NADPH + H+ (R04953, EC 1.1.1.100, 2.3.1.-). Catalysed by 3-oxoacyl-[acyl-carrier protein] reductase: LI99_01350, fabG, LI99_03550, LI99_03870, LI99_05760, LI99_10120, LI99_10985, LI99_12625, LI99_18995, LI99_20120, LI99_20645, LI99_20675, LI99_21565, LI99_23920, LI99_23990, LI99_26205, LI99_29725; fatty acid synthase, bacteria type: LI99_23540.
7) (3R)-3-Hydroxyhexanoyl-[acyl-carrier protein] <=> trans-Hex-2-enoyl-[acp]. (3R)-3-Hydroxyhexanoyl-[acyl-carrier protein] <=> trans-Hex-2-enoyl-[acp] + H2O (R04954, EC 2.3.1.-). Catalysed by fatty acid synthase, bacteria type: LI99_23540.
8) trans-Hex-2-enoyl-[acp] <=> Hexanoyl-[acp]. Hexanoyl-[acp] + NAD+ <=> trans-Hex-2-enoyl-[acp] + NADH + H+ (R04955, EC 2.3.1.-). Catalysed by fatty acid synthase, bacteria type: LI99_23540.
9) Hexanoyl-[acp] + Malonyl-[acyl-carrier protein] => 3-Oxooctanoyl-[acp]. Hexanoyl-[acp] + Malonyl-[acyl-carrier protein] <=> 3-Oxooctanoyl-[acp] + CO2 + Acyl-carrier protein (R04957, EC 2.3.1.-). Catalysed by fatty acid synthase, bacteria type: LI99_23540.
10) 3-Oxooctanoyl-[acp] <=> (3R)-3-Hydroxyoctanoyl-[acyl-carrier protein]. (3R)-3-Hydroxyoctanoyl-[acyl-carrier protein] + NADP+ <=> 3-Oxooctanoyl-[acp] + NADPH + H+ (R04536, EC 1.1.1.100, 2.3.1.-). Catalysed by 3-oxoacyl-[acyl-carrier protein] reductase: LI99_01350, fabG, LI99_03550, LI99_03870, LI99_05760, LI99_10120, LI99_10985, LI99_12625, LI99_18995, LI99_20120, LI99_20645, LI99_20675, LI99_21565, LI99_23920, LI99_23990, LI99_26205, LI99_29725; fatty acid synthase, bacteria type: LI99_23540.
11) (3R)-3-Hydroxyoctanoyl-[acyl-carrier protein] <=> trans-Oct-2-enoyl-[acp]. (3R)-3-Hydroxyoctanoyl-[acyl-carrier protein] <=> trans-Oct-2-enoyl-[acp] + H2O (R04537, EC 2.3.1.-). Catalysed by fatty acid synthase, bacteria type: LI99_23540.
12) trans-Oct-2-enoyl-[acp] <=> Octanoyl-[acp]. Octanoyl-[acp] + NAD+ <=> trans-Oct-2-enoyl-[acp] + NADH + H+ (R04958, EC 2.3.1.-). Catalysed by fatty acid synthase, bacteria type: LI99_23540.
13) Octanoyl-[acp] + Malonyl-[acyl-carrier protein] => 3-Oxodecanoyl-[acp]. Octanoyl-[acp] + Malonyl-[acyl-carrier protein] <=> 3-Oxodecanoyl-[acp] + CO2 + Acyl-carrier protein (R04960, EC 2.3.1.-). Catalysed by fatty acid synthase, bacteria type: LI99_23540.
14) 3-Oxodecanoyl-[acp] <=> (3R)-3-Hydroxydecanoyl-[acyl-carrier protein]. (3R)-3-Hydroxydecanoyl-[acyl-carrier protein] + NADP+ <=> 3-Oxodecanoyl-[acp] + NADPH (R04534, EC 1.1.1.100, 2.3.1.-). Catalysed by 3-oxoacyl-[acyl-carrier protein] reductase: LI99_01350, fabG, LI99_03550, LI99_03870, LI99_05760, LI99_10120, LI99_10985, LI99_12625, LI99_18995, LI99_20120, LI99_20645, LI99_20675, LI99_21565, LI99_23920, LI99_23990, LI99_26205, LI99_29725; fatty acid synthase, bacteria type: LI99_23540.
15) (3R)-3-Hydroxydecanoyl-[acyl-carrier protein] <=> trans-Dec-2-enoyl-[acp]. (3R)-3-Hydroxydecanoyl-[acyl-carrier protein] <=> trans-Dec-2-enoyl-[acp] + H2O (R04535, EC 2.3.1.-). Catalysed by fatty acid synthase, bacteria type: LI99_23540.
16) trans-Dec-2-enoyl-[acp] <=> Decanoyl-[acp]. Decanoyl-[acp] + NAD+ <=> trans-Dec-2-enoyl-[acp] + NADH + H+ (R04961, EC 2.3.1.-). Catalysed by fatty acid synthase, bacteria type: LI99_23540.
17) Decanoyl-[acp] + Malonyl-[acyl-carrier protein] => 3-Oxododecanoyl-[acp]. Decanoyl-[acp] + Malonyl-[acyl-carrier protein] <=> 3-Oxododecanoyl-[acp] + CO2 + Acyl-carrier protein (R04963, EC 2.3.1.-). Catalysed by fatty acid synthase, bacteria type: LI99_23540.
18) 3-Oxododecanoyl-[acp] <=> (3R)-3-Hydroxydodecanoyl-[acyl-carrier protein]. (3R)-3-Hydroxydodecanoyl-[acyl-carrier protein] + NADP+ <=> 3-Oxododecanoyl-[acp] + NADPH + H+ (R04964, EC 1.1.1.100, 2.3.1.-). Catalysed by 3-oxoacyl-[acyl-carrier protein] reductase: LI99_01350, fabG, LI99_03550, LI99_03870, LI99_05760, LI99_10120, LI99_10985, LI99_12625, LI99_18995, LI99_20120, LI99_20645, LI99_20675, LI99_21565, LI99_23920, LI99_23990, LI99_26205, LI99_29725; fatty acid synthase, bacteria type: LI99_23540.
19) (3R)-3-Hydroxydodecanoyl-[acyl-carrier protein] <=> trans-Dodec-2-enoyl-[acp]. (3R)-3-Hydroxydodecanoyl-[acyl-carrier protein] <=> trans-Dodec-2-enoyl-[acp] + H2O (R04965, EC 2.3.1.-). Catalysed by fatty acid synthase, bacteria type: LI99_23540.
20) trans-Dodec-2-enoyl-[acp] <=> Dodecanoyl-[acyl-carrier protein]. Dodecanoyl-[acyl-carrier protein] + NAD+ <=> trans-Dodec-2-enoyl-[acp] + NADH + H+ (R04724, EC 2.3.1.-). Catalysed by fatty acid synthase, bacteria type: LI99_23540.
21) Dodecanoyl-[acyl-carrier protein] + Malonyl-[acyl-carrier protein] => 3-Oxotetradecanoyl-[acp]. Dodecanoyl-[acyl-carrier protein] + Malonyl-[acyl-carrier protein] <=> 3-Oxotetradecanoyl-[acp] + CO2 + Acyl-carrier protein (R04726, EC 2.3.1.-). Catalysed by fatty acid synthase, bacteria type: LI99_23540.
22) 3-Oxotetradecanoyl-[acp] <=> (3R)-3-Hydroxytetradecanoyl-[acyl-carrier protein]. (3R)-3-Hydroxytetradecanoyl-[acyl-carrier protein] + NADP+ <=> 3-Oxotetradecanoyl-[acp] + NADPH + H+ (R04566, EC 1.1.1.100, 2.3.1.-). Catalysed by 3-oxoacyl-[acyl-carrier protein] reductase: LI99_01350, fabG, LI99_03550, LI99_03870, LI99_05760, LI99_10120, LI99_10985, LI99_12625, LI99_18995, LI99_20120, LI99_20645, LI99_20675, LI99_21565, LI99_23920, LI99_23990, LI99_26205, LI99_29725; fatty acid synthase, bacteria type: LI99_23540.
23) (3R)-3-Hydroxytetradecanoyl-[acyl-carrier protein] <=> trans-Tetradec-2-enoyl-[acp]. (3R)-3-Hydroxytetradecanoyl-[acyl-carrier protein] <=> trans-Tetradec-2-enoyl-[acp] + H2O (R04568, EC 2.3.1.-). Catalysed by fatty acid synthase, bacteria type: LI99_23540.
24) trans-Tetradec-2-enoyl-[acp] <=> Tetradecanoyl-[acp]. Tetradecanoyl-[acp] + NAD+ <=> trans-Tetradec-2-enoyl-[acp] + NADH + H+ (R04966, EC 2.3.1.-). Catalysed by fatty acid synthase, bacteria type: LI99_23540.
25) Tetradecanoyl-[acp] + Malonyl-[acyl-carrier protein] => 3-Oxohexadecanoyl-[acp]. Tetradecanoyl-[acp] + Malonyl-[acyl-carrier protein] <=> 3-Oxohexadecanoyl-[acp] + CO2 + Acyl-carrier protein (R04968, EC 2.3.1.-). Catalysed by fatty acid synthase, bacteria type: LI99_23540.
26) 3-Oxohexadecanoyl-[acp] <=> (3R)-3-Hydroxypalmitoyl-[acyl-carrier protein]. (3R)-3-Hydroxypalmitoyl-[acyl-carrier protein] + NADP+ <=> 3-Oxohexadecanoyl-[acp] + NADPH + H+ (R04543, EC 1.1.1.100, 2.3.1.-). Catalysed by 3-oxoacyl-[acyl-carrier protein] reductase: LI99_01350, fabG, LI99_03550, LI99_03870, LI99_05760, LI99_10120, LI99_10985, LI99_12625, LI99_18995, LI99_20120, LI99_20645, LI99_20675, LI99_21565, LI99_23920, LI99_23990, LI99_26205, LI99_29725; fatty acid synthase, bacteria type: LI99_23540.
27) (3R)-3-Hydroxypalmitoyl-[acyl-carrier protein] <=> trans-Hexadec-2-enoyl-[acp]. (3R)-3-Hydroxypalmitoyl-[acyl-carrier protein] <=> trans-Hexadec-2-enoyl-[acp] + H2O (R04544, EC 2.3.1.-). Catalysed by fatty acid synthase, bacteria type: LI99_23540.
28) trans-Hexadec-2-enoyl-[acp] <=> Hexadecanoyl-[acp]. Hexadecanoyl-[acp] + NAD+ <=> trans-Hexadec-2-enoyl-[acp] + NADH + H+ (R04969, EC 2.3.1.-). Catalysed by fatty acid synthase, bacteria type: LI99_23540.

[Fatty acid biosynthesis, initiation (module M00082, complete in this genome)]
1) Acetyl-CoA <=> Malonyl-CoA. ATP + Acetyl-CoA + HCO3- <=> ADP + Orthophosphate + Malonyl-CoA (R00742, EC 6.4.1.2). Catalysed by acetyl-CoA carboxylase biotin carboxyl carrier protein: LI99_09570; acetyl-CoA/propionyl-CoA/long-chain acyl-CoA carboxylase, biotin carboxylase, biotin carboxyl carrier protein: LI99_09010; acetyl-CoA/propionyl-CoA carboxylase carboxyl transferase subunit: LI99_21460.
2) Malonyl-CoA => Malonyl-[acyl-carrier protein]. Malonyl-CoA + Acyl-carrier protein <=> CoA + Malonyl-[acyl-carrier protein] (R01626, EC 2.3.1.39, 2.3.1.-). Catalysed by [acyl-carrier-protein] S-malonyltransferase: LI99_06790, LI99_21440; fatty acid synthase, bacteria type: LI99_23540.
3) From the substrate of step 1: Acetyl-CoA => Acetyl-[acyl-carrier protein]. Acetyl-CoA + Acyl-carrier protein <=> CoA + Acetyl-[acyl-carrier protein] (R01624, EC 2.3.1.-). Catalysed by fatty acid synthase, bacteria type: LI99_23540.
4) Acetyl-[acyl-carrier protein] + Malonyl-[acyl-carrier protein] => Acetoacetyl-[acp]. Reaction R04355 (LI99_23540), as in step 1 of module M00083.
* Alternative to steps 3-4: Acetyl-CoA + Malonyl-[acyl-carrier protein] => Acetoacetyl-[acp]. Acetyl-CoA + Malonyl-[acyl-carrier protein] <=> Acetoacetyl-[acp] + CoA + CO2 (R10707, EC 2.3.1.180). Catalysed by 3-oxoacyl-[acyl-carrier-protein] synthase III: LI99_07445, LI99_19645, LI99_19650.

[Further reactions]
* Hexadecanoic acid => Palmitoyl-CoA. ATP + Hexadecanoic acid + CoA <=> AMP + Palmitoyl-CoA + Diphosphate (R01280, EC 6.2.1.3). Catalysed by long-chain-fatty-acid---CoA ligase: LI99_21090.
* 3-Oxoacyl-[acyl-carrier protein] <=> (3R)-3-Hydroxyacyl-[acyl-carrier protein]. (3R)-3-Hydroxyacyl-[acyl-carrier protein] + NADP+ <=> 3-Oxoacyl-[acyl-carrier protein] + NADPH + H+ (R02767, EC 1.1.1.100). Catalysed by 3-oxoacyl-[acyl-carrier protein] reductase: LI99_01350, fabG, LI99_03550, LI99_03870, LI99_05760, LI99_10120, LI99_10985, LI99_12625, LI99_18995, LI99_20120, LI99_20645, LI99_20675, LI99_21565, LI99_23920, LI99_23990, LI99_26205, LI99_29725.
* Hexadecanoyl-[acp] + Malonyl-[acyl-carrier protein] => 3-Oxostearoyl-[acp]. Hexadecanoyl-[acp] + Malonyl-[acyl-carrier protein] <=> 3-Oxostearoyl-[acp] + Acyl-carrier protein + CO2 (R07762, EC 2.3.1.-). Catalysed by fatty acid synthase, bacteria type: LI99_23540.
* 3-Oxostearoyl-[acp] <=> (3R)-3-Hydroxyoctadecanoyl-[acyl-carrier protein]. 3-Oxostearoyl-[acp] + NADPH + H+ <=> (3R)-3-Hydroxyoctadecanoyl-[acyl-carrier protein] + NADP+ (R07763, EC 1.1.1.100, 2.3.1.-). Catalysed by 3-oxoacyl-[acyl-carrier protein] reductase: LI99_01350, fabG, LI99_03550, LI99_03870, LI99_05760, LI99_10120, LI99_10985, LI99_12625, LI99_18995, LI99_20120, LI99_20645, LI99_20675, LI99_21565, LI99_23920, LI99_23990, LI99_26205, LI99_29725; fatty acid synthase, bacteria type: LI99_23540.
* (3R)-3-Hydroxyoctadecanoyl-[acyl-carrier protein] <=> (2E)-Octadecenoyl-[acp]. (3R)-3-Hydroxyoctadecanoyl-[acyl-carrier protein] <=> (2E)-Octadecenoyl-[acp] + H2O (R07764, EC 2.3.1.-). Catalysed by fatty acid synthase, bacteria type: LI99_23540.
* (2E)-Octadecenoyl-[acp] <=> Octadecanoyl-[acyl-carrier protein]. (2E)-Octadecenoyl-[acp] + NADH + H+ <=> Octadecanoyl-[acyl-carrier protein] + NAD+ (R07765, EC 2.3.1.-). Catalysed by fatty acid synthase, bacteria type: LI99_23540.
* Octadecanoyl-[acyl-carrier protein] => Oleoyl-[acyl-carrier protein]. Octadecanoyl-[acyl-carrier protein] + 2 Reduced ferredoxin + Oxygen + 2 H+ <=> Oleoyl-[acyl-carrier protein] + 2 Oxidized ferredoxin + 2 H2O (R03370, EC 1.14.19.2). Catalysed by acyl-[acyl-carrier protein] desaturase: LI99_28550; acyl-[acyl-carrier protein] desaturase: LI99_25960.
* Hexadecanoyl-[acp] => Hexadecenoyl-[acyl-carrier protein]. Hexadecanoyl-[acp] + 2 Reduced ferredoxin + Oxygen + 2 H+ <=> Hexadecenoyl-[acyl-carrier protein] + 2 Oxidized ferredoxin + 2 H2O (R08161, EC 1.14.19.2). Catalysed by acyl-[acyl-carrier protein] desaturase: LI99_28550; acyl-[acyl-carrier protein] desaturase: LI99_25960.
* Hexadecanoyl-[acp] => Palmitoyl-CoA. Hexadecanoyl-[acp] + CoA <=> Palmitoyl-CoA + Acyl-carrier protein (R10700, EC 2.3.1.-). Catalysed by fatty acid synthase, bacteria type: LI99_23540.
* Long-chain fatty acid => Long-chain acyl-CoA. ATP + Long-chain fatty acid + CoA <=> AMP + Diphosphate + Long-chain acyl-CoA (R00390, EC 6.2.1.3). Catalysed by long-chain-fatty-acid---CoA ligase: LI99_21090.
* Malonyl-CoA + Acetyl-CoA => Long-chain acyl-CoA. Acetyl-CoA + n Malonyl-CoA + n NADPH + n NADH + 2n H+ <=> Long-chain acyl-CoA + n CoA + n CO2 + n NADP+ + n NAD+ + n H2O (R12328, EC 2.3.1.-). Catalysed by fatty acid synthase, bacteria type: LI99_23540.

[Other genes on the map]
* LI99_10620: acyl carrier protein [K02078]
* LI99_21445: acyl carrier protein [K02078]

[Modules complete in this genome]
* beta-Oxidation, acyl-CoA synthesis (M00086)
* Fatty acid biosynthesis, initiation (M00082)
* Fatty acid biosynthesis, elongation (M00083)
